Biosynthesis of amino acids - Pseudoduganella albidiflava
KEGG pathway mali01230
Organism: Pseudoduganella albidiflava (Prokaryotes > Bacteria > Betaproteobacteria > Pseudoduganella)
The steps and any description are KEGG's general ones. This genome's genes are matched to them by orthology.
Only part of this genome's gene assignments is listed here.
Class: Pathway map

This map presents a modular architecture of the biosynthesis pathways of twenty amino acids, which may be viewed as consisting of the core part and its extensions. The core part is the KEGG module for conversion of three-carbon compounds from glyceraldehyde-3P to pyruvate, together with the pathways around serine and glycine. This KEGG module is the most conserved one in the KEGG MODULE database and is found in almost all the completely sequenced genomes. The extensions are the pathways containing the reaction modules RM001, RM033, RM032, and RM002 for biosynthesis of branched-chain amino acids (left) and basic amino acids (bottom), and the pathways for biosynthesis of histidine and aromatic amino acids (top right). It is interesting to note that the so-called essential amino acids that cannot be synthesized in human and other organisms generally appear in these extensions. Furthermore, the bottom extension of basic amino acids appears to be most divergent containing multiple pathways for lysine biosynthesis and multiple gene sets for arginine biosynthesis.

Lysine biosynthesis, succinyl-DAP pathway, aspartate => lysine (module M00016, complete in this genome):
(1) L-Aspartate => 4-Phospho-L-aspartate. ATP + L-Aspartate <=> ADP + 4-Phospho-L-aspartate (R00480, EC 2.7.2.4). Catalysed by aspartate kinase: EYF70_17440.
(2) 4-Phospho-L-aspartate => L-Aspartate 4-semialdehyde. L-Aspartate 4-semialdehyde + Orthophosphate + NADP+ <=> 4-Phospho-L-aspartate + NADPH + H+ (R02291, EC 1.2.1.11). Catalysed by aspartate-semialdehyde dehydrogenase: asd (EYF70_02815), asd (EYF70_05310).
(3) L-Aspartate 4-semialdehyde => (2S,4S)-4-Hydroxy-2,3,4,5-tetrahydrodipicolinate. L-Aspartate 4-semialdehyde + Pyruvate <=> (2S,4S)-4-Hydroxy-2,3,4,5-tetrahydrodipicolinate + H2O (R10147, EC 4.3.3.7). Catalysed by 4-hydroxy-tetrahydrodipicolinate synthase: EYF70_05100, EYF70_17260.
(4) (2S,4S)-4-Hydroxy-2,3,4,5-tetrahydrodipicolinate => 2,3,4,5-Tetrahydrodipicolinate. 2,3,4,5-Tetrahydrodipicolinate + NAD+ + H2O <=> (2S,4S)-4-Hydroxy-2,3,4,5-tetrahydrodipicolinate + NADH + H+ (R04198, EC 1.17.1.8). Catalysed by 4-hydroxy-tetrahydrodipicolinate reductase: EYF70_00395. Alternatively: 2,3,4,5-Tetrahydrodipicolinate + NADP+ + H2O <=> (2S,4S)-4-Hydroxy-2,3,4,5-tetrahydrodipicolinate + NADPH + H+ (R04199, EC 1.17.1.8). Catalysed by 4-hydroxy-tetrahydrodipicolinate reductase: EYF70_00395.
(5) 2,3,4,5-Tetrahydrodipicolinate => N-Succinyl-2-L-amino-6-oxoheptanedioate. Succinyl-CoA + 2,3,4,5-Tetrahydrodipicolinate + H2O <=> CoA + N-Succinyl-2-L-amino-6-oxoheptanedioate (R04365, EC 2.3.1.117). Catalysed by 2,3,4,5-tetrahydropyridine-2,6-dicarboxylate N-succinyltransferase: dapD (EYF70_07030).
(6) N-Succinyl-2-L-amino-6-oxoheptanedioate => N-Succinyl-LL-2,6-diaminoheptanedioate. N-Succinyl-LL-2,6-diaminoheptanedioate + 2-Oxoglutarate <=> N-Succinyl-2-L-amino-6-oxoheptanedioate + L-Glutamate (R04475, EC 2.6.1.17). Catalysed by N-succinyldiaminopimelate aminotransferase: EYF70_07035.
(7) N-Succinyl-LL-2,6-diaminoheptanedioate => LL-2,6-Diaminoheptanedioate. N-Succinyl-LL-2,6-diaminoheptanedioate + H2O <=> Succinate + LL-2,6-Diaminoheptanedioate (R02734, EC 3.5.1.18). Catalysed by succinyl-diaminopimelate desuccinylase: EYF70_07005, EYF70_11280.
(8) LL-2,6-Diaminoheptanedioate <=> meso-2,6-Diaminoheptanedioate (R02735, EC 5.1.1.7). Catalysed by diaminopimelate epimerase: EYF70_27235.
(9) meso-2,6-Diaminoheptanedioate => L-Lysine. meso-2,6-Diaminoheptanedioate <=> L-Lysine + CO2 (R00451, EC 4.1.1.20). Catalysed by diaminopimelate decarboxylase: lysA (EYF70_26615), EYF70_27895.

Valine/isoleucine biosynthesis, pyruvate => valine / 2-oxobutanoate => isoleucine (module M00019, complete in this genome):
(1) Pyruvate => (S)-2-Acetolactate. (S)-2-Acetolactate + CO2 <=> 2 Pyruvate (R00226, EC 2.2.1.6). Catalysed by acetolactate synthase I/III small subunit: ilvN (EYF70_06485).
(2) (S)-2-Acetolactate <=> 3-Hydroxy-3-methyl-2-oxobutanoic acid (R05071, EC 1.1.1.86). Catalysed by ketol-acid reductoisomerase: ilvC (EYF70_06490).
(3) 3-Hydroxy-3-methyl-2-oxobutanoic acid => (R)-2,3-Dihydroxy-3-methylbutanoate. (R)-2,3-Dihydroxy-3-methylbutanoate + NADP+ <=> 3-Hydroxy-3-methyl-2-oxobutanoic acid + NADPH + H+ (R04440, EC 1.1.1.86). Catalysed by ketol-acid reductoisomerase: ilvC.
  Alternative to steps 2-3: (S)-2-Acetolactate => (R)-2,3-Dihydroxy-3-methylbutanoate. (R)-2,3-Dihydroxy-3-methylbutanoate + NADP+ <=> (S)-2-Acetolactate + NADPH + H+ (R04439, EC 1.1.1.86). Catalysed by ketol-acid reductoisomerase: ilvC.
(4) (R)-2,3-Dihydroxy-3-methylbutanoate => 3-Methyl-2-oxobutanoic acid. Reaction R04441.
(5) 3-Methyl-2-oxobutanoic acid <=> L-Valine. L-Valine + 2-Oxoglutarate <=> 3-Methyl-2-oxobutanoic acid + L-Glutamate (R01214, EC 2.6.1.42). Catalysed by branched-chain amino acid aminotransferase: EYF70_08660.
(6) New starting compound: 2-Oxobutanoate => (S)-2-Aceto-2-hydroxybutanoate. Pyruvate + 2-Oxobutanoate <=> (S)-2-Aceto-2-hydroxybutanoate + CO2 (R08648, EC 2.2.1.6). Catalysed by acetolactate synthase I/III small subunit: ilvN.
(7) (S)-2-Aceto-2-hydroxybutanoate <=> (R)-3-Hydroxy-3-methyl-2-oxopentanoate (R05069, EC 1.1.1.86). Catalysed by ketol-acid reductoisomerase: ilvC.
(8) (R)-3-Hydroxy-3-methyl-2-oxopentanoate => (R)-2,3-Dihydroxy-3-methylpentanoate. (R)-2,3-Dihydroxy-3-methylpentanoate + NADP+ <=> (R)-3-Hydroxy-3-methyl-2-oxopentanoate + NADPH + H+ (R05068, EC 1.1.1.86). Catalysed by ketol-acid reductoisomerase: ilvC.
(9) (R)-2,3-Dihydroxy-3-methylpentanoate => (S)-3-Methyl-2-oxopentanoic acid. Reaction R05070.
(10) (S)-3-Methyl-2-oxopentanoic acid <=> L-Isoleucine. L-Isoleucine + 2-Oxoglutarate <=> (S)-3-Methyl-2-oxopentanoic acid + L-Glutamate (R02199, EC 2.6.1.42). Catalysed by branched-chain amino acid aminotransferase: EYF70_08660.

Histidine biosynthesis, PRPP => histidine (module M00026, complete in this genome):
(1) 5-Phospho-alpha-D-ribose 1-diphosphate => 1-(5-Phospho-D-ribosyl)-ATP. 1-(5-Phospho-D-ribosyl)-ATP + Diphosphate <=> ATP + 5-Phospho-alpha-D-ribose 1-diphosphate (R01071, EC 2.4.2.17). Catalysed by ATP phosphoribosyltransferase: EYF70_29855; ATP phosphoribosyltransferase regulatory subunit: EYF70_06155.
(2) 1-(5-Phospho-D-ribosyl)-ATP => Phosphoribosyl-AMP. 1-(5-Phospho-D-ribosyl)-ATP + H2O <=> Phosphoribosyl-AMP + Diphosphate (R04035, EC 3.6.1.31). Catalysed by phosphoribosyl-ATP pyrophosphohydrolase: EYF70_29900.
(3) Phosphoribosyl-AMP => 5-(5-Phospho-D-ribosylaminoformimino)-1-(5-phosphoribosyl)-imidazole-4-carboxamide. Phosphoribosyl-AMP + H2O <=> 5-(5-Phospho-D-ribosylaminoformimino)-1-(5-phosphoribosyl)-imidazole-4-carboxamide (R04037, EC 3.5.4.19). Catalysed by phosphoribosyl-AMP cyclohydrolase: hisI (EYF70_29895).
(4) 5-(5-Phospho-D-ribosylaminoformimino)-1-(5-phosphoribosyl)-imidazole-4-carboxamide <=> N-(5'-Phospho-D-1'-ribulosylformimino)-5-amino-1-(5''-phospho-D-ribosyl)-4-imidazolecarboxamide (R04640, EC 5.3.1.16). Catalysed by phosphoribosylformimino-5-aminoimidazole carboxamide ribotide isomerase: hisA (EYF70_29885).
(5) N-(5'-Phospho-D-1'-ribulosylformimino)-5-amino-1-(5''-phospho-D-ribosyl)-4-imidazolecarboxamide => D-erythro-1-(Imidazol-4-yl)glycerol 3-phosphate. N-(5'-Phospho-D-1'-ribulosylformimino)-5-amino-1-(5''-phospho-D-ribosyl)-4-imidazolecarboxamide + L-Glutamine <=> D-erythro-1-(Imidazol-4-yl)glycerol 3-phosphate + 1-(5'-Phosphoribosyl)-5-amino-4-imidazolecarboxamide + L-Glutamate (R04558, EC 4.3.2.10). Catalysed by imidazole glycerol-phosphate synthase subunit HisF: hisF (EYF70_29890), hisF (EYF70_30305); imidazole glycerol-phosphate synthase subunit HisH: hisH (EYF70_29880), hisH (EYF70_30300).
(6) D-erythro-1-(Imidazol-4-yl)glycerol 3-phosphate => 3-(Imidazol-4-yl)-2-oxopropyl phosphate. D-erythro-1-(Imidazol-4-yl)glycerol 3-phosphate <=> 3-(Imidazol-4-yl)-2-oxopropyl phosphate + H2O (R03457, EC 4.2.1.19). Catalysed by imidazoleglycerol-phosphate dehydratase: hisB (EYF70_29875).
(7) 3-(Imidazol-4-yl)-2-oxopropyl phosphate => L-Histidinol phosphate. L-Histidinol phosphate + 2-Oxoglutarate <=> 3-(Imidazol-4-yl)-2-oxopropyl phosphate + L-Glutamate (R03243, EC 2.6.1.9). Catalysed by histidinol-phosphate aminotransferase: EYF70_13015, EYF70_21380, EYF70_29870.
(8) L-Histidinol phosphate => L-Histidinol. L-Histidinol phosphate + H2O <=> L-Histidinol + Orthophosphate (R03013, EC 3.1.3.15). Catalysed by histidinol-phosphatase: hisN (EYF70_08560), hisN (EYF70_25315).
(9) L-Histidinol => L-Histidinal. L-Histidinol + NAD+ <=> L-Histidinal + NADH + H+ (R03012, EC 1.1.1.23). Catalysed by histidinol dehydrogenase: hisD (EYF70_29860).
(10) L-Histidinal => L-Histidine. L-Histidinal + H2O + NAD+ <=> L-Histidine + NADH + H+ (R01163, EC 1.1.1.23). Catalysed by histidinol dehydrogenase: hisD.

Tryptophan biosynthesis, chorismate => tryptophan (module M00023, complete in this genome):
(1) Chorismate => Anthranilate. Chorismate + Ammonia <=> Anthranilate + Pyruvate + H2O (R00985, EC 4.1.3.27). Catalysed by anthranilate synthase component I: EYF70_25055. Alternatively: Chorismate + L-Glutamine <=> Anthranilate + Pyruvate + L-Glutamate (R00986, EC 4.1.3.27). Catalysed by anthranilate synthase component I: EYF70_25055.
(2) Anthranilate => N-(5-Phospho-D-ribosyl)anthranilate. N-(5-Phospho-D-ribosyl)anthranilate + Diphosphate <=> Anthranilate + 5-Phospho-alpha-D-ribose 1-diphosphate (R01073, EC 2.4.2.18). Catalysed by anthranilate phosphoribosyltransferase: trpD (EYF70_25065).
(3) N-(5-Phospho-D-ribosyl)anthranilate => 1-(2-Carboxyphenylamino)-1-deoxy-D-ribulose 5-phosphate. Reaction R03509.
(4) 1-(2-Carboxyphenylamino)-1-deoxy-D-ribulose 5-phosphate => Indoleglycerol phosphate. 1-(2-Carboxyphenylamino)-1-deoxy-D-ribulose 5-phosphate <=> Indoleglycerol phosphate + CO2 + H2O (R03508, EC 4.1.1.48). Catalysed by indole-3-glycerol phosphate synthase: trpC (EYF70_25075).
(5) Indoleglycerol phosphate => L-Tryptophan. L-Serine + Indoleglycerol phosphate <=> L-Tryptophan + D-Glyceraldehyde 3-phosphate + H2O (R02722, EC 4.2.1.20). Catalysed by tryptophan synthase alpha chain: EYF70_05335; tryptophan synthase beta chain: trpB (EYF70_05330).

Shikimate pathway, phosphoenolpyruvate + erythrose-4P => chorismate (module M00022, complete in this genome):
(1) Phosphoenolpyruvate + D-Erythrose 4-phosphate => 2-Dehydro-3-deoxy-D-arabino-heptonate 7-phosphate. Reaction R01826.
(2) 2-Dehydro-3-deoxy-D-arabino-heptonate 7-phosphate => 3-Dehydroquinate. 2-Dehydro-3-deoxy-D-arabino-heptonate 7-phosphate <=> 3-Dehydroquinate + Orthophosphate (R03083, EC 4.2.3.4). Catalysed by shikimate kinase / 3-dehydroquinate synthase: EYF70_26565.
(3) 3-Dehydroquinate => 3-Dehydroshikimate. 3-Dehydroquinate <=> 3-Dehydroshikimate + H2O (R03084, EC 4.2.1.10). Catalysed by 3-dehydroquinate dehydratase II: aroQ (EYF70_02190).
(4) 3-Dehydroshikimate => Shikimate. Reaction R02413.
(5) Shikimate => Shikimate 3-phosphate. ATP + Shikimate <=> ADP + Shikimate 3-phosphate (R02412, EC 2.7.1.71). Catalysed by shikimate kinase / 3-dehydroquinate synthase: EYF70_26565.
(6) Shikimate 3-phosphate => 5-O-(1-Carboxyvinyl)-3-phosphoshikimate. Phosphoenolpyruvate + Shikimate 3-phosphate <=> Orthophosphate + 5-O-(1-Carboxyvinyl)-3-phosphoshikimate (R03460, EC 2.5.1.19). Catalysed by 3-phosphoshikimate 1-carboxyvinyltransferase: aroA (EYF70_21370).
(7) 5-O-(1-Carboxyvinyl)-3-phosphoshikimate => Chorismate. Reaction R01714.

Glycolysis, core module involving three-carbon compounds (module M00002, complete in this genome):
(1) Glycerone phosphate <=> D-Glyceraldehyde 3-phosphate. Reaction R01015.
(2) D-Glyceraldehyde 3-phosphate <=> 3-Phospho-D-glyceroyl phosphate. D-Glyceraldehyde 3-phosphate + Orthophosphate + NAD+ <=> 3-Phospho-D-glyceroyl phosphate + NADH + H+ (R01061, EC 1.2.1.12). Catalysed by glyceraldehyde 3-phosphate dehydrogenase (phosphorylating): gap (EYF70_22910).
(3) 3-Phospho-D-glyceroyl phosphate <=> 3-Phospho-D-glycerate. ATP + 3-Phospho-D-glycerate <=> ADP + 3-Phospho-D-glyceroyl phosphate (R01512, EC 2.7.2.3). Catalysed by phosphoglycerate kinase: EYF70_01075.
(4) 3-Phospho-D-glycerate <=> 2-Phospho-D-glycerate. 2-Phospho-D-glycerate <=> 3-Phospho-D-glycerate (R01518, EC 5.4.2.11). Catalysed by 2,3-bisphosphoglycerate-dependent phosphoglycerate mutase: EYF70_27370.
(5) 2-Phospho-D-glycerate <=> Phosphoenolpyruvate. Reaction R00658.
(6) Phosphoenolpyruvate => Pyruvate. ATP + Pyruvate <=> ADP + Phosphoenolpyruvate (R00200, EC 2.7.1.40). Catalysed by pyruvate kinase: pyk (EYF70_01080), pyk (EYF70_11240), pyk (EYF70_11455).

Pentose phosphate pathway, non-oxidative phase, fructose-6P => ribose-5P (module M00007, complete in this genome):
(1) D-Fructose 6-phosphate + D-Glyceraldehyde 3-phosphate <=> D-Erythrose 4-phosphate + D-Xylulose 5-phosphate (R01067, EC 2.2.1.1). Catalysed by transketolase: tkt (EYF70_22915).
(2) D-Erythrose 4-phosphate + D-Fructose 6-phosphate <=> Sedoheptulose 7-phosphate + D-Glyceraldehyde 3-phosphate. Sedoheptulose 7-phosphate + D-Glyceraldehyde 3-phosphate <=> D-Erythrose 4-phosphate + D-Fructose 6-phosphate (R08575, EC 2.2.1.2). Catalysed by transaldolase: tal (EYF70_04715).
(3) Sedoheptulose 7-phosphate + D-Glyceraldehyde 3-phosphate <=> D-Ribose 5-phosphate + D-Xylulose 5-phosphate (R01641, EC 2.2.1.1). Catalysed by transketolase: tkt.
(4) D-Xylulose 5-phosphate <=> D-Ribulose 5-phosphate. Reaction R01529.
(5) D-Ribulose 5-phosphate <=> D-Ribose 5-phosphate. D-Ribose 5-phosphate <=> D-Ribulose 5-phosphate (R01056, EC 5.3.1.6). Catalysed by ribose 5-phosphate isomerase A: rpiA (EYF70_04840).

Phenylalanine biosynthesis, chorismate => phenylpyruvate => phenylalanine (module M00024, complete in this genome):
(1) Chorismate <=> Prephenate (R01715, EC 5.4.99.5). Catalysed by chorismate mutase / prephenate dehydratase: pheA (EYF70_21385).
(2) Prephenate => Phenylpyruvate. Prephenate <=> Phenylpyruvate + H2O + CO2 (R01373, EC 4.2.1.51). Catalysed by chorismate mutase / prephenate dehydratase: pheA.
(3) Phenylpyruvate => L-Phenylalanine. L-Phenylalanine + 2-Oxoglutarate <=> Phenylpyruvate + L-Glutamate (R00694, EC 2.6.1.1, 2.6.1.57, 2.6.1.9). Catalysed by aspartate aminotransferase: EYF70_15935; histidinol-phosphate aminotransferase: EYF70_13015, EYF70_21380, EYF70_29870; aromatic-amino-acid transaminase: EYF70_06195.

Arginine biosynthesis, ornithine => arginine (module M00844, complete in this genome):
(1) Carbamoyl phosphate + L-Ornithine => L-Citrulline. Carbamoyl phosphate + L-Ornithine <=> Orthophosphate + L-Citrulline (R01398, EC 2.1.3.3). Catalysed by ornithine carbamoyltransferase: argF (EYF70_20345).
(2) L-Citrulline + L-Aspartate => N-(L-Arginino)succinate. ATP + L-Citrulline + L-Aspartate <=> AMP + Diphosphate + N-(L-Arginino)succinate (R01954, EC 6.3.4.5). Catalysed by argininosuccinate synthase: EYF70_20355.
(3) N-(L-Arginino)succinate => L-Arginine + Fumarate. N-(L-Arginino)succinate <=> Fumarate + L-Arginine (R01086, EC 4.3.2.1). Catalysed by argininosuccinate lyase: argH (EYF70_01875).

Citrate cycle, first carbon oxidation, oxaloacetate => 2-oxoglutarate (module M00010, complete in this genome):
(1) Oxaloacetate + Acetyl-CoA => Citrate. Citrate + CoA <=> Acetyl-CoA + H2O + Oxaloacetate (R00351, EC 2.3.3.1). Catalysed by citrate synthase: gltA (EYF70_05915).
(2) Citrate => Isocitrate. Citrate <=> cis-Aconitate + H2O (R01325, EC 4.2.1.3). Catalysed by aconitate hydratase A / 2-methylisocitrate dehydratase: acnA (EYF70_05865). Then: Isocitrate <=> cis-Aconitate + H2O (R01900, EC 4.2.1.3). Catalysed by aconitate hydratase A / 2-methylisocitrate dehydratase: acnA. Alternatively: Citrate <=> Isocitrate (R01324, EC 4.2.1.3). Catalysed by aconitate hydratase A / 2-methylisocitrate dehydratase: acnA.
(3) Isocitrate => 2-Oxoglutarate. Reaction R01899 then R00268 or R00267 or R00709.

Methionine biosynthesis, aspartate => homoserine => methionine (module M00017, partly present):
(1) L-Aspartate => 4-Phospho-L-aspartate. Reaction R00480 (EYF70_17440), as in step 1 of module M00016.
(2) 4-Phospho-L-aspartate => L-Aspartate 4-semialdehyde. Reaction R02291 (asd), as in step 2 of module M00016.
(3) L-Aspartate 4-semialdehyde => L-Homoserine. L-Homoserine + NAD+ <=> L-Aspartate 4-semialdehyde + NADH + H+ (R01773, EC 1.1.1.3). Catalysed by homoserine dehydrogenase: EYF70_05540. Alternatively: L-Homoserine + NADP+ <=> L-Aspartate 4-semialdehyde + NADPH + H+ (R01775, EC 1.1.1.3). Catalysed by homoserine dehydrogenase: EYF70_05540.
(4) L-Homoserine => O-Succinyl-L-homoserine. Reaction R01777.
(5) O-Succinyl-L-homoserine => L-Cystathionine. Reaction R03260.
(6) From the product of step 3: L-Homoserine => O-Phospho-L-homoserine. Reaction R01771.
(7) O-Phospho-L-homoserine => L-Cystathionine. Reaction R13363.
(8) L-Cystathionine => L-Homocysteine. L-Cystathionine + H2O <=> L-Homocysteine + Ammonia + Pyruvate (R01286, EC 4.4.1.13). Catalysed by cysteine-S-conjugate beta-lyase: EYF70_14260.
(9) L-Homocysteine => L-Methionine. 5-Methyltetrahydrofolate + L-Homocysteine <=> Tetrahydrofolate + L-Methionine (R00946, EC 2.1.1.13). Catalysed by 5-methyltetrahydrofolate--homocysteine methyltransferase: metH (EYF70_24590). Alternatively: 5-Methyltetrahydropteroyltri-L-glutamate + L-Homocysteine <=> Tetrahydropteroyltri-L-glutamate + L-Methionine (R04405, EC 2.1.1.14). Catalysed by 5-methyltetrahydropteroyltriglutamate--homocysteine methyltransferase: metE (EYF70_28130).

Ornithine biosynthesis, glutamate => ornithine (module M00028, partly present):
(1) L-Glutamate => N-Acetyl-L-glutamate. Acetyl-CoA + L-Glutamate <=> CoA + N-Acetyl-L-glutamate (R00259, EC 2.3.1.1). Catalysed by amino-acid N-acetyltransferase: EYF70_13250; glutamate N-acetyltransferase / amino-acid N-acetyltransferase: argJ (EYF70_23620); amino-acid N-acetyltransferase: EYF70_04850.
(2) N-Acetyl-L-glutamate => N-Acetyl-L-glutamate 5-phosphate. ATP + N-Acetyl-L-glutamate <=> ADP + N-Acetyl-L-glutamate 5-phosphate (R02649, EC 2.7.2.8). Catalysed by acetylglutamate kinase: argB (EYF70_28385).
(3) N-Acetyl-L-glutamate 5-phosphate => N-Acetyl-L-glutamate 5-semialdehyde. N-Acetyl-L-glutamate 5-semialdehyde + Orthophosphate + NADP+ <=> N-Acetyl-L-glutamate 5-phosphate + NADPH + H+ (R03443, EC 1.2.1.38). Catalysed by N-acetyl-gamma-glutamyl-phosphate reductase: EYF70_24480.
(4) N-Acetyl-L-glutamate 5-semialdehyde => N-Acetylornithine. Reaction R02283.
(5) N-Acetylornithine => L-Ornithine. N-Acetylornithine + L-Glutamate <=> L-Ornithine + N-Acetyl-L-glutamate (R02282, EC 2.3.1.35). Catalysed by glutamate N-acetyltransferase / amino-acid N-acetyltransferase: argJ.

Isoleucine biosynthesis, pyruvate => 2-oxobutanoate (module M00535, partly present):
(1) Pyruvate => (R)-2-Methylmalate. Reaction R07399.
(2) (R)-2-Methylmalate => 2-Methylmaleate. (R)-2-Methylmalate <=> 2-Methylmaleate + H2O (R03896, EC 4.2.1.35). Catalysed by 3-isopropylmalate/(R)-2-methylmalate dehydratase large subunit: leuC (EYF70_05290); 3-isopropylmalate/(R)-2-methylmalate dehydratase small subunit: leuD (EYF70_05300).
(3) 2-Methylmaleate => D-erythro-3-Methylmalate. 2-Methylmaleate + H2O <=> D-erythro-3-Methylmalate (R03898, EC 4.2.1.35). Catalysed by 3-isopropylmalate/(R)-2-methylmalate dehydratase large subunit: leuC; 3-isopropylmalate/(R)-2-methylmalate dehydratase small subunit: leuD.
(4) D-erythro-3-Methylmalate => 2-Oxobutanoate. 2-Oxobutanoate + CO2 + NADH + H+ <=> D-erythro-3-Methylmalate + NAD+ (R00994, EC 1.1.1.85). Catalysed by 3-isopropylmalate dehydrogenase: leuB (EYF70_05305).

Serine biosynthesis, glycerate-3P => serine (module M00020, partly present):
(1) 3-Phospho-D-glycerate <=> 3-Phosphonooxypyruvate. Reaction R01513.
(2) 3-Phosphonooxypyruvate <=> O-Phospho-L-serine. O-Phospho-L-serine + 2-Oxoglutarate <=> 3-Phosphonooxypyruvate + L-Glutamate (R04173, EC 2.6.1.52). Catalysed by phosphoserine aminotransferase: serC (EYF70_21390).
(3) O-Phospho-L-serine => L-Serine. O-Phospho-L-serine + H2O <=> L-Serine + Orthophosphate (R00582, EC 3.1.3.3). Catalysed by phosphoserine phosphatase: serB (EYF70_14220).

Further reactions:
  S-Adenosyl-L-homocysteine => S-Ribosyl-L-homocysteine. S-Adenosyl-L-homocysteine + H2O <=> S-Ribosyl-L-homocysteine + Adenine (R00194, EC 3.2.2.9). Catalysed by adenosylhomocysteine nucleosidase: EYF70_28715.
  L-Arginine => L-Ornithine + Urea. L-Arginine + H2O <=> L-Ornithine + Urea (R00551, EC 3.5.3.1). Catalysed by arginase: EYF70_15265.
  O-Phospho-L-homoserine => L-Threonine. O-Phospho-L-homoserine + H2O <=> L-Threonine + Orthophosphate (R01466, EC 4.2.3.1). Catalysed by threonine synthase: EYF70_12460.
  L-Glutamate => L-Glutamyl 5-phosphate. ATP + L-Glutamate <=> ADP + L-Glutamyl 5-phosphate (R00239, EC 2.7.2.11). Catalysed by glutamate 5-kinase: EYF70_23080.
  3-(4-Hydroxyphenyl)pyruvate => L-Tyrosine. L-Tyrosine + 2-Oxoglutarate <=> 3-(4-Hydroxyphenyl)pyruvate + L-Glutamate (R00734, EC 2.6.1.1, 2.6.1.57, 2.6.1.9). Catalysed by aspartate aminotransferase: EYF70_15935; histidinol-phosphate aminotransferase: EYF70_13015, EYF70_21380, EYF70_29870; aromatic-amino-acid transaminase: EYF70_06195.
  Prephenate => L-Arogenate. Oxaloacetate + L-Arogenate <=> L-Aspartate + Prephenate (R01731, EC 2.6.1.57). Catalysed by aromatic-amino-acid transaminase: EYF70_06195.
  L-Arogenate => L-Phenylalanine. L-Arogenate <=> L-Phenylalanine + H2O + CO2 (R00691, EC 4.2.1.51). Catalysed by chorismate mutase / prephenate dehydratase: pheA.
  O-Acetyl-L-serine + Hydrogen sulfide => L-Cysteine. O-Acetyl-L-serine + Hydrogen sulfide <=> L-Cysteine + Acetate (R00897, EC 2.5.1.47). Catalysed by cysteine synthase: cysK (EYF70_01155).
  alpha-Isopropylmalate => (2R,3S)-3-Isopropylmalate. (2R,3S)-3-Isopropylmalate <=> alpha-Isopropylmalate (R10170, EC 4.2.1.33). Catalysed by 3-isopropylmalate/(R)-2-methylmalate dehydratase large subunit: leuC; 3-isopropylmalate/(R)-2-methylmalate dehydratase small subunit: leuD.
  (2R,3S)-3-Isopropylmalate => 4-Methyl-2-oxopentanoate. (2R,3S)-3-Isopropylmalate + NAD+ <=> 4-Methyl-2-oxopentanoate + CO2 + NADH + H+ (R10052, EC 1.1.1.85). Catalysed by 3-isopropylmalate dehydrogenase: leuB.
  L-Aspartate <=> Oxaloacetate. L-Aspartate + 2-Oxoglutarate <=> Oxaloacetate + L-Glutamate (R00355, EC 2.6.1.1). Catalysed by aspartate aminotransferase: EYF70_15935.
  L-Aspartate => L-Asparagine. ATP + L-Aspartate + L-Glutamine + H2O <=> AMP + Diphosphate + L-Asparagine + L-Glutamate (R00578, EC 6.3.5.4). Catalysed by asparagine synthase (glutamine-hydrolysing): EYF70_27765, EYF70_27890.
  L-Glutamate => L-Glutamine. ATP + L-Glutamate + Ammonia <=> ADP + Orthophosphate + L-Glutamine (R00253, EC 6.3.1.2). Catalysed by glutamine synthetase: EYF70_00860.
  L-Glutamine => L-Glutamate. 2 L-Glutamate + NADP+ <=> L-Glutamine + 2-Oxoglutarate + NADPH + H+ (R00114, EC 1.4.1.13). Catalysed by glutamate synthase (NADPH) large chain: EYF70_29795; glutamate synthase (NADPH) small chain: EYF70_29800.
  Glycine <=> L-Serine. 5,10-Methylenetetrahydrofolate + Glycine + H2O <=> Tetrahydrofolate + L-Serine (R00945, EC 2.1.2.1). Catalysed by glycine hydroxymethyltransferase: EYF70_20100.
  2-Oxoglutarate <=> L-Glutamate. L-Alanine + 2-Oxoglutarate <=> Pyruvate + L-Glutamate (R00258, EC 2.6.1.2). Catalysed by alanine-synthesizing transaminase: EYF70_05535.
  O-Phospho-L-serine => L-Cysteine. O-Phospho-L-serine + Hydrogen sulfide <=> L-Cysteine + Orthophosphate (R07274, EC 2.5.1.47). Catalysed by cysteine synthase: cysK.
  O-Acetyl-L-serine => S-Sulfo-L-cysteine. O-Acetyl-L-serine + Thiosulfate <=> S-Sulfo-L-cysteine + Acetate (R03132, EC 2.5.1.144). Catalysed by S-sulfo-L-cysteine synthase (O-acetyl-L-serine-dependent): cysM (EYF70_21245).
  L-Histidinol => L-Histidine. L-Histidinol + 2 NAD+ + H2O <=> L-Histidine + 2 NADH + 2 H+ (R01158, EC 1.1.1.23). Catalysed by histidinol dehydrogenase: hisD.
  L-Leucine <=> 4-Methyl-2-oxopentanoate. L-Leucine + 2-Oxoglutarate <=> 4-Methyl-2-oxopentanoate + L-Glutamate (R01090, EC 2.6.1.42). Catalysed by branched-chain amino acid aminotransferase: EYF70_08660.

Modules complete in this genome:
  Valine/isoleucine biosynthesis, pyruvate => valine / 2-oxobutanoate => isoleucine (M00019)
  Cysteine biosynthesis, serine => cysteine (M00021)
  Shikimate pathway, phosphoenolpyruvate + erythrose-4P => chorismate (M00022)
  Tryptophan biosynthesis, chorismate => tryptophan (M00023)
  Phenylalanine biosynthesis, chorismate => phenylpyruvate => phenylalanine (M00024)
  Tyrosine biosynthesis, chorismate => HPP => tyrosine (M00025)
  Histidine biosynthesis, PRPP => histidine (M00026)
  Citrate cycle, first carbon oxidation, oxaloacetate => 2-oxoglutarate (M00010)
  Glycolysis, core module involving three-carbon compounds (M00002)
  Pentose phosphate pathway, non-oxidative phase, fructose-6P => ribose-5P (M00007)
  Proline biosynthesis, glutamate => proline (M00015)
  Lysine biosynthesis, succinyl-DAP pathway, aspartate => lysine (M00016)
  Isoleucine biosynthesis, threonine => 2-oxobutanoate => isoleucine (M00570)
  Leucine biosynthesis, 2-oxoisovalerate => 2-oxoisocaproate (M00432)
  Arginine biosynthesis, ornithine => arginine (M00844)
